Carbon fixation pathways in prokaryotes - Salmonella enterica subsp. enterica serovar Gallinarum/pullorum RKS5078
KEGG pathway sel00720
Organism: Salmonella enterica subsp. enterica serovar Gallinarum/pullorum RKS5078 (Prokaryotes > Bacteria > Enterobacteria > Salmonella)
Genes are placed on KEGG's reference pathway by orthology. The organism may not use every step.
Class: Metabolism > Energy metabolism

Phosphate acetyltransferase-acetate kinase pathway, acetyl-CoA => acetate (module M00579, complete in this genome)
(1) Acetyl-CoA <=> Acetyl phosphate. Acetyl-CoA + Orthophosphate <=> CoA + Acetyl phosphate (R00230, EC 2.3.1.8). Catalysed by phosphate acetyltransferase: pta (SPUL_0549).
(2) Acetyl phosphate <=> Acetate. ATP + Acetate <=> ADP + Acetyl phosphate (R00315, EC 2.7.2.1). Catalysed by acetate kinase: ackA (SPUL_0550).

Reductive citrate cycle (Arnon-Buchanan cycle) (module M00173, partly present)
(1) Acetyl-CoA => Pyruvate. 2 Reduced ferredoxin + Acetyl-CoA + CO2 + 2 H+ <=> 2 Oxidized ferredoxin + Pyruvate + CoA (R01196, EC 1.2.7.1). Catalysed by pyruvate-ferredoxin/flavodoxin oxidoreductase: nifJ (SPUL_1467). Alternatively: Pyruvate + CoA + Oxidized flavodoxin <=> Acetyl-CoA + CO2 + Reduced flavodoxin (R10866, EC 1.2.8.1). Catalysed by pyruvate-ferredoxin/flavodoxin oxidoreductase: nifJ.
(2) Pyruvate => Phosphoenolpyruvate. Reaction R00199 or R00206. No gene is listed for this step.
(3) Phosphoenolpyruvate => Oxaloacetate. Orthophosphate + Oxaloacetate <=> H2O + Phosphoenolpyruvate + CO2 (R00345, EC 4.1.1.31). Catalysed by phosphoenolpyruvate carboxylase: ppc (SPUL_3538).
(4) Oxaloacetate => (S)-Malate. (S)-Malate + NAD+ <=> Oxaloacetate + NADH + H+ (R00342, EC 1.1.1.37). Catalysed by malate dehydrogenase: mdh (SPUL_3369).
(5) (S)-Malate <=> Fumarate. (S)-Malate <=> Fumarate + H2O (R01082, EC 4.2.1.2). Catalysed by fumarate hydratase D: SPUL_1205; fumarate hydratase, class I: fumA (SPUL_1282); fumarate hydratase subunit alpha: SPUL_2214; fumarate hydratase subunit beta: SPUL_2215; fumarate hydratase, class II: fumC (SPUL_1283).
(6) Fumarate <=> Succinate. Quinone + Succinate <=> Hydroquinone + Fumarate (R02164, EC 1.3.5.1). Catalysed by succinate dehydrogenase flavoprotein subunit: sdhA (SPUL_2241); succinate dehydrogenase iron-sulfur subunit: sdhB (SPUL_2240); succinate dehydrogenase cytochrome b subunit: sdhC (SPUL_2243); succinate dehydrogenase membrane anchor subunit: sdhD (SPUL_2242); succinate dehydrogenase flavoprotein subunit: frdA (SPUL_4336); succinate dehydrogenase iron-sulfur subunit: frdB (SPUL_4335); succinate dehydrogenase subunit C: frdC (SPUL_4334); succinate dehydrogenase subunit D: frdD (SPUL_4333).
(7) Succinate => Succinyl-CoA. ATP + Succinate + CoA <=> ADP + Orthophosphate + Succinyl-CoA (R00405, EC 6.2.1.5). Catalysed by succinyl-CoA synthetase alpha subunit: sucD (SPUL_2236); succinyl-CoA synthetase beta subunit: sucC (SPUL_2237).
(8) Succinyl-CoA => 2-Oxoglutarate. Reaction R01197. No gene is listed for this step.
(9) 2-Oxoglutarate => Isocitrate. Isocitrate + NADP+ <=> 2-Oxoglutarate + CO2 + NADPH + H+ (R00267, EC 1.1.1.42). Catalysed by isocitrate dehydrogenase: icdA (SPUL_1042).
(10) Isocitrate => cis-Aconitate. Isocitrate <=> cis-Aconitate + H2O (R01900, EC 4.2.1.3). Catalysed by aconitate hydratase: acnA (SPUL_1523); aconitate hydratase 2 / 2-methylisocitrate dehydratase: acnB (SPUL_0171).
(11) cis-Aconitate => Citrate. Citrate <=> cis-Aconitate + H2O (R01325, EC 4.2.1.3). Catalysed by aconitate hydratase: acnA; aconitate hydratase 2 / 2-methylisocitrate dehydratase: acnB.
(12) Citrate => (3S)-Citryl-CoA. Reaction R01322. No gene is listed for this step.
(13) (3S)-Citryl-CoA => Oxaloacetate + Acetyl-CoA. Reaction R00354. No gene is listed for this step.

Further reactions
Acetyl-CoA => Malonyl-CoA. ATP + Acetyl-CoA + HCO3- <=> ADP + Orthophosphate + Malonyl-CoA (R00742, EC 6.4.1.2). Catalysed by acetyl-CoA carboxylase, biotin carboxylase subunit: accC (SPUL_3390); acetyl-CoA carboxylase carboxyl transferase subunit alpha: accA (SPUL_0252); acetyl-CoA carboxylase biotin carboxyl carrier protein: accB (SPUL_3389).
3-Methylfumaryl-CoA => (3S)-Citramalyl-CoA. 3-Methylfumaryl-CoA + H2O <=> (3S)-Citramalyl-CoA (R09282, EC 4.2.1.153). Catalysed by 3-methylfumaryl-CoA hydratase: SPUL_2112.
Acetoacetyl-CoA => Acetyl-CoA. 2 Acetyl-CoA <=> CoA + Acetoacetyl-CoA (R00238, EC 2.3.1.9). Catalysed by acetyl-CoA C-acetyltransferase: yqeF (SPUL_3032).
10-Formyltetrahydrofolate => 5,10-Methenyltetrahydrofolate. 5,10-Methenyltetrahydrofolate + H2O <=> 10-Formyltetrahydrofolate + H+ (R01655, EC 3.5.4.9). Catalysed by methylenetetrahydrofolate dehydrogenase (NADP+) / methenyltetrahydrofolate cyclohydrolase: folD (SPUL_2417).
5,10-Methenyltetrahydrofolate => 5,10-Methylenetetrahydrofolate. 5,10-Methylenetetrahydrofolate + NADP+ <=> 5,10-Methenyltetrahydrofolate + NADPH (R01220, EC 1.5.1.5). Catalysed by methylenetetrahydrofolate dehydrogenase (NADP+) / methenyltetrahydrofolate cyclohydrolase: folD.
5,10-Methylenetetrahydrofolate => 5-Methyltetrahydrofolate. 5-Methyltetrahydrofolate + NAD+ <=> 5,10-Methylenetetrahydrofolate + NADH + H+ (R07168, EC 1.5.1.54). Catalysed by methylenetetrahydrofolate reductase (NADH): metF (SPUL_3551).
Acetate => Acetyl-CoA. ATP + Acetate + CoA <=> AMP + Diphosphate + Acetyl-CoA (R00235, EC 6.2.1.1). Catalysed by acetyl-CoA synthetase: acs (SPUL_4267).

Modules complete in this genome
Phosphate acetyltransferase-acetate kinase pathway, acetyl-CoA => acetate (M00579)
